Butirosin and neomycin biosynthesis in Natronobacterium gregoryi (strain ATCC 43098 / CCM 3738 / NCIMB 2189 / SP2)
Subsystem of Path2Models BMID000000142091, a genome-scale metabolic model of Natronobacterium gregoryi (strain ATCC 43098 / CCM 3738 / NCIMB 2189 / SP2). It holds 1 reaction and 1 gene.
The model assigns no subsystems; reactions are grouped by the KEGG pathway of their KEGG reaction, so a group may be only a fragment of its pathway. Arrows are two-way because the pipeline did not curate directions.

1. ATP:D-glucose 6-phosphotransferase (MNXR2720_i), EC 2.7.1.1, 2.7.1.2
   H(+) + beta-D-glucose 6-phosphate(2-) + ADP <=> ATP + D-glucopyranose  (intracellular)
   Genes: NATGR_RS02200